TRUNC_070 (petemeng/metagenomics-best-practices): dimethyl sulfide biosynthesis from methionine
Organism: an organism or community that the file does not name
4 reactions and 2 genes.

1. L-methionine methanethiol-lyase (deaminating;2-oxobutanoate-forming), EC 4.4.1.11
   H2O + L-Methionine => NH3 + MTTL + 2-Oxobutyrate  (cytosol)
   Genes: TRUNC_070__k141_12914_21 or TRUNC_070__k141_21507_10

2. Selenomethionine methanethiol-lyase (deaminating), EC 4.4.1.1, 4.4.1.28
   H2O + Selenomethionine <=> NH3 + 2-Oxobutyrate + Methaneselenol  (cytosol)
   Genes: TRUNC_070__k141_12914_21 or TRUNC_070__k141_21507_10

3. L-methionine methanethiol-lyase, EC 4.4.1.11
   L-Methionine <=> MTTL + 2-Aminobut-2-enoate  (cytosol)
   Genes: TRUNC_070__k141_12914_21 or TRUNC_070__k141_21507_10

4. 2-Aminobut-2-enoate aminohydrolase (spontaneous), EC 4.4.1.1, 4.4.1.28
   H2O + 2-Aminobut-2-enoate => NH3 + 2-Oxobutyrate  (cytosol)
   Genes: TRUNC_070__k141_12914_21 or TRUNC_070__k141_21507_10

Genes: TRUNC_070__k141_12914_21, TRUNC_070__k141_21507_10